EMBL GEMs Blautia obeum 2789STDY5608838, a genome-scale metabolic model of Blautia obeum 2789STDY5608838: subsystems with one or two reactions
The model file names no subsystems; reactions are grouped by the subsystem or pathway that their identifiers have in BiGG, VMH, KEGG or MetaCyc, so a group may be only a fragment of its pathway.

Ubiquinone and other terpenoid-quinone biosynthesis
- 2-Oxoglutarate + H+ + Isochorismate → 2-Succinyl-6-hydroxy-2,4-cyclohexadiene-1-carboxylate + CO2 + Pyruvate in the cytosol. 2 succinyl 6 hydroxy 2 4 cyclohexadiene 1 carboxylate synthase (EC 2.2.1.9, 2.5.1.64, 4.1.1.71), encoded by WP_055052967.1.

Pentose and glucuronate interconversions
- 2 H2O + Alpha-L-Arabinan (3 subunits) → 3 L-Arabinose in the extracellular space. Alpha-N-arabinofuranosidase, encoded by WP_055053323.1.

Propanoate metabolism
- ATP + Coenzyme A + Propionate (n-C3:0) → AMP + Propanoyl-CoA + Diphosphate in the cytosol. Acetyl-CoA synthase (propionate) (EC 6.2.1.17), no gene assigned.
- ATP + Bicarbonate + Propanoyl-CoA → ADP + H+ + (S)-Methylmalonyl-CoA + Phosphate in the cytosol. Propionyl-CoA carboxylase (EC 6.4.1.3), encoded by WP_055052985.1.

Nucleotide Metabolism
- AMP + Inorganic triphosphate ⇌ ADP + Diphosphate in the cytosol. Adenylate kinase (Inorganic triphosphate) (EC 2.7.4.3), encoded by WP_008707277.1.
- ATP + Ammonium + UTP → ADP + CTP + 2 H+ + Phosphate in the cytosol. CTP synthase  NH3 (EC 6.3.4.2), encoded by WP_008704921.1.

Nucleotides
- DAMP + DATP ⇌ 2 DADP in the cytosol. Adenylate kinase (d form), encoded by WP_008707277.1.
- ATP + H+ + Sulfate → Adenosine 5'-phosphosulfate + Diphosphate in the cytosol. Sulfate adenylyltransferase (EC 2.7.7.4), encoded by WP_070100140.1 and WP_081017110.1.

Thiamine metabolism
- 5-amino-1-(5-phospho-D-ribosyl)imidazole + 2 H+ → 4-Amino-5-hydroxymethyl-2-methylpyrimidine + Glycolaldehyde + Phosphate in the cytosol. 4 amino 5 hydroxymethyl 2 methylpyrimidine synthetase, encoded by WP_008707069.1.

Glycerolipid metabolism
- D-Glyceraldehyde + H+ + Nicotinamide adenine dinucleotide phosphate - reduced → Glycerol + Nicotinamide adenine dinucleotide phosphate in the cytosol. Alcohol dehydrogenase  glycerol  NADP (EC 1.1.1.72), encoded by WP_055053629.1.
- D-Glyceraldehyde + H2O + Nicotinamide adenine dinucleotide → (R)-Glycerate + 2 H+ + Nicotinamide adenine dinucleotide - reduced in the cytosol. D-Glyceraldehyde dehydrogenase (EC 1.2.1.3), encoded by WP_055053297.1.

Tryptophan metabolism
- H2O + Nicotinamide adenine dinucleotide + Indole 3 acetaldehyde → 2 H+ + Nicotinamide adenine dinucleotide - reduced + Indole 3 acetate in the cytosol. Aldehyde dehydrogenase (indole-3-acetaldehyde, NAD) (EC 1.2.1.3), encoded by WP_055053297.1.
- 2-Oxoglutarate + L-Tryptophan ⇌ L-Glutamate + Indolepyruvate in the cytosol. Tryptophan transaminase (EC 2.6.1.27), encoded by WP_055054016.1.

Phenylalanine, tyrosine and tryptophan biosynthesis
- Chorismate + Ammonium → Anthranilate + H+ + H2O + Pyruvate in the cytosol. Anthranilate synthase 2 (EC 4.1.3.27), encoded by WP_008707336.1 and WP_055052615.1.

ATP-driven transport
- ATP [cytosol] + H2O [cytosol] + L-Arginine [extracellular space] → ADP [cytosol] + L-Arginine [cytosol] + H+ [cytosol] + Phosphate [cytosol]. L-arginine transport via ABC system (EC 3.6.3.21), encoded by WP_020994087.1 and WP_022380492.1 and WP_025578180.1.

Alternate Carbon and Nitrogen source, Amines and Polyamines Metabolism
- Betaine aldehyde + H2O + Nicotinamide adenine dinucleotide phosphate → Glycine betaine + 2 H+ + Nicotinamide adenine dinucleotide phosphate - reduced in the cytosol. Betaine-aldehyde dehydrogenase (EC 1.2.1.8), no gene assigned.

Coenzymes and prosthetic groups
- Dethiobiotin + 2 Sulfur → Biotin + H+ + Hydrogen sulfide in the cytosol. Biotin synthase (EC 2.8.1.6), encoded by WP_055052859.1.

Oxidative Phosphorylation
- ATP [cytosol] + H2O [cytosol] + Calcium [extracellular space] → ADP [cytosol] + Calcium [cytosol] + H+ [cytosol] + Phosphate [cytosol]. Calcium transport via ABC system (EC 3.6.3.8), encoded by WP_055052436.1.
- H+ + Nicotinamide adenine dinucleotide phosphate - reduced + Oxidized thioredoxin → Nicotinamide adenine dinucleotide phosphate + Reduced thioredoxin in the cytosol. Thioredoxin reductase (NADPH) (EC 1.8.1.9), encoded by WP_008705272.1 or WP_008705277.1 or WP_008705666.1 or WP_055053524.1.

Cellulose Metabolism
- Phosphate + Cellobiose ⇌ D-Glucose 1-phosphate + D-Glucose in the cytosol. Cellobiose phosphorylase (EC 2.4.1.20), encoded by WP_055053711.1.

Other Amino Acid Metabolism
- Choline + Nicotinamide adenine dinucleotide → Betaine aldehyde + H+ + Nicotinamide adenine dinucleotide - reduced in the cytosol. Choline dehydrogenase (EC 1.1.1.1), encoded by WP_055053296.1.

Pyrimidine metabolism
- DCMP + H+ + H2O ⇌ DUMP + Ammonium in the cytosol. DCMP deaminase (EC 3.5.4.12), encoded by WP_055054066.1.
- ITP + Uridine → H+ + IDP + UMP in the cytosol. Uridine kinase (ITP:Uridine) (EC 2.7.1.48), encoded by WP_055053824.1.

Purine metabolism
- ATP + Deoxyguanosine → ADP + DGMP + H+ in the cytosol. Deoxyguanosine kinase (EC 2.7.1.113, 2.7.1.145, 2.7.1.74), no gene assigned.

Folate biosynthesis
- Dihydroneopterin → Glycolaldehyde + 2 Amino 4 hydroxy 6 hydroxymethyl 7 8 dihydropteridine in the cytosol. Dihydroneopterin aldolase, encoded by WP_008704856.1.
- 4-Aminobenzoate + 2 Amino 4 hydroxy 6 hydroxymethyl 7 8 dihydropteridine → Dihydropteroate + H2O in the cytosol. Dihydropteroate synthase, encoded by WP_020993717.1.

Riboflavin metabolism
- GTP + 3 H2O → Formate + 2 H+ + Diphosphate + 2 5 Diamino 6 hydroxy 4 5 phosphoribosylamino pyrimidine in the cytosol. GTP cyclohydrolase II, encoded by WP_055052468.1.
- H+ + H2O + 2 5 Diamino 6 hydroxy 4 5 phosphoribosylamino pyrimidine → 5-Amino-6-(5'-phosphoribosylamino)uracil + Ammonium in the cytosol. Diaminohydroxyphosphoribosylaminopyrimidine deaminase, encoded by WP_055052604.1.

Polyprenyl Metabolism
- Farnesyl diphosphate + 7 Isopentenyl diphosphate → 7 Diphosphate + All trans Decaprenyl diphosphate in the cytosol. Decaprenyl synthase (EC 2.5.1.91), encoded by WP_008707655.1.
- Isopentenyl diphosphate + All trans Decaprenyl diphosphate → Diphosphate + Undecaprenyl diphosphate in the cytosol. Undecaprenyl-diphosphate synthase, encoded by WP_008707655.1.

Galactose metabolism
- Alpha-D-Galactose 1-phosphate + H+ + UTP ⇌ Diphosphate + UDPgalactose in the cytosol. Galactose 1 phosphate uridylyltransferase (EC 2.7.7.64), encoded by WP_055053978.1.
- H2O + Raffinose → D-Galactose + Sucrose in the cytosol. Raffinose galactohydrolase (EC 3.2.1.22), encoded by WP_055052665.1.

Glucan Metabolism
- 3 H2O + Beta-1,3/1,4-glucan (Barley, n=4, Glc beta1->3,4 Glc) → 4 D-Glucose in the cytosol. Glucan hydrolysis by beta-1,4- and beta-1,3 glucosidase, encoded by WP_055053520.1 or WP_055053847.1.
- 5 H2O + Beta-1,3/1,4-glucan (Barley, n=6, Glc beta1->3,4 Glc) → 6 D-Glucose in the cytosol. Glucan hydrolysis by beta-1,4- and beta-1,3 glucosidase, encoded by WP_055053520.1 or WP_055053847.1.

Putative Transporters
- 4-Aminobutanoate [cytosol] + L-Glutamate [extracellular space] ⇌ L-Glutamate [cytosol] + 4-Aminobutanoate [extracellular space]. 4-aminobutyrate/glutamate antiport, no gene assigned.

Glyoxylate Metabolism
- ATP + (R)-Glycerate → 3-Phospho-D-glycerate + ADP + H+ in the cytosol. Glycerate kinase (EC 2.7.1.31), encoded by WP_055054164.1.

Glutathione metabolism
- Reduced glutathione + H2O → Cys-Gly + L-Glutamate in the cytosol. Glutathione hydralase (periplasmic) (EC 3.4.19, 3.4.19.13), no gene assigned.

Nitrite metabolism
- 2 H+ + Nicotinamide adenine dinucleotide - reduced + Hydroxylamine → H2O + Nicotinamide adenine dinucleotide + Ammonium in the cytosol. Hydroxylamine reductase (EC 1.7.99.1), encoded by WP_055052513.1.

Butanoate metabolism
- CO2 + H2O ⇌ H+ + Bicarbonate in the cytosol. HCO3 equilibration reaction (EC 4.2.1.1), spontaneous (no gene).

Glycine, serine, alanine, and threonine metabolism
- L-Homoserine + Nicotinamide adenine dinucleotide ⇌ L-Aspartate 4-semialdehyde + H+ + Nicotinamide adenine dinucleotide - reduced in the cytosol. HSDx (EC 1.1.1.3), encoded by WP_025578840.1.
- L-Threonine → Acetaldehyde + Glycine in the cytosol. Threonine aldolase (EC 4.1.2.5), encoded by WP_055054097.1.

Citrate cycle (TCA cycle)
- Isocitrate + Nicotinamide adenine dinucleotide ⇌ 2-Oxoglutarate + CO2 + Nicotinamide adenine dinucleotide - reduced in the cytosol. Isocitrate dehydrogenase (NAD) (EC 1.1.1.41), no gene assigned.

Central Metabolism
- Myo-Inositol + Nicotinamide adenine dinucleotide → H+ + Nicotinamide adenine dinucleotide - reduced + 2-Inosose in the cytosol. Inositol 2-dehydrogenase (EC 1.1.1.18), encoded by WP_055052575.1.
- ATP + Phosphate + Pyruvate → AMP + H+ + Phosphoenolpyruvate + Diphosphate in the cytosol. Pyruvate,phosphate dikinase. (EC 2.7.9.1), encoded by WP_055053881.1.

Murein Recycling
- L-alanine-L-glutamate + H2O → L-Alanine + L-Glutamate in the cytosol. L-alanyl-gamma-L-glutamate peptidase (EC 3.4.13.18), encoded by WP_020993878.1.

Laminarine Metabolism
- H2O + Laminaribiose → 2 D-Glucose in the cytosol. Laminaribiase, encoded by WP_055053520.1 or WP_055053847.1.

Photosynthesis
- H+ + Nicotinamide adenine dinucleotide phosphate - reduced + 0.5 O2 → H2O + Nicotinamide adenine dinucleotide phosphate in the cytosol. Mehler reaction (EC 1.6.3.2), encoded by WP_026650331.1 or WP_055053622.1.

Inositol phosphate metabolism
- D-Glucose 6-phosphate → 1D-myo-Inositol 1-phosphate in the cytosol. Myo Inositol 1 phosphate synthase (EC 5.5.1.4), no gene assigned.

1 2 Propanediol Catabolism
- Coenzyme A + Nicotinamide adenine dinucleotide + Propanal ⇌ H+ + Nicotinamide adenine dinucleotide - reduced + Propanoyl-CoA in the cytosol. Methylmalonate-semialdehyde dehydrogenase (propanol) (EC 1.2.1.87), encoded by WP_055053734.1.

Nicotinate and nicotinamide metabolism
- H+ + Nicotinate + 5-Phospho-alpha-D-ribose 1-diphosphate → Nicotinate D-ribonucleotide + Diphosphate in the cytosol. NAPRTase (EC 2.4.2.11), encoded by WP_055053595.1.

Biomass and maintenance functions
- ATP + H2O → ADP + H+ + Phosphate in the cytosol. Nucleoside-triphosphatase (ATP) (EC 3.6.4.9), encoded by WP_008706503.1 or WP_008707391.1 or WP_055054071.1.
- ATP + H2O → ADP + H+ + Phosphate in the cytosol. ATP maintenance requirement (EC 3.6.1.15, 3.6.1.3, 3.6.1.5), spontaneous (no gene).

Nitrate Reduction Pathway
- 5 H+ + Nitrite + 2 Ferredoxin (reduced form 4:2) → H2O + 2 Ferredoxin (oxidized form 4:2) + Hydroxylamine in the cytosol. Nitrite Reductase (hydroxylamine forming), no gene assigned.

Photorespiration/Glyoxylate Degredation
- H+ + Oxalate → CO2 + Formate in the cytosol. Oxalate decarboxylase (EC 4.1.1.2), encoded by WP_008704853.1.

TCA cycle
- ATP + Bicarbonate + Pyruvate → ADP + H+ + Oxaloacetate + Phosphate in the cytosol. Pyruvate carboxylase (EC 6.4.1.1), encoded by WP_008704465.1 and WP_008707547.1.

Respiration
- ATP + Diphosphate → ADP + Inorganic triphosphate in the cytosol. Polyphosphate kinase, encoded by WP_055052429.1 or WP_055053482.1 or WP_055053820.1.
- ATP + Phosphate → ADP + Diphosphate in the cytosol. Polyphosphate kinase, encoded by WP_055052429.1 or WP_055053482.1.

Nucleotides and nucleic acids
- ATP + 2-(Formamido)-N1-(5-phospho-D-ribosyl)acetamidine → ADP + 5-amino-1-(5-phospho-D-ribosyl)imidazole + H+ + Phosphate in the cytosol. Phosphoribosylaminoimidazole synthetase (EC 6.3.3.1), encoded by WP_055053757.1.

Raffinose Metabolism
- H2O + Raffinose → D-Fructose + Melibiose in the cytosol. Raffinose hydrolyzing enzyme (EC 3.2.1.26), encoded by WP_022381052.1 or WP_025580987.1 or WP_055054299.1 or WP_081017104.1.

Alternate Carbon source
- H2O + Raffinose → D-Fructose + Melibiose in the periplasm. Raffinose hydrolase (EC 3.2.1.26), encoded by WP_022381052.1 or WP_055054299.1.

Secondary transporters
- H+ [extracellular space] + D-Sorbitol [extracellular space] → H+ [cytosol] + D-Sorbitol [cytosol]. D sorbitol transport in via proton symport, encoded by WP_055052738.1.

Oxidoreduction of electron transfer metabolites
- H+ + Nicotinamide adenine dinucleotide phosphate - reduced + Succinyl-CoA ⇌ Coenzyme A + Nicotinamide adenine dinucleotide phosphate + Succinic semialdehyde in the cytosol. Succinyl-coA reductase (NADPH) (EC 1.2.1.76), no gene assigned.

Lipopolysaccharide biosynthesis
- DTDP-L-rhamnose + Nicotinamide adenine dinucleotide phosphate ⇌ DTDP-4-dehydro-6-deoxy-L-mannose + H+ + Nicotinamide adenine dinucleotide phosphate - reduced in the cytosol. DTDP-4-dehydrorhamnose reductase (EC 1.1.1.133), encoded by WP_008707537.1.

Cofactor and Prosthetic Group Metabolism
- Hydrogen peroxide + Reduced thioredoxin → 2 H2O + Oxidized thioredoxin in the cytosol. Hydrogen peroxide reductase (thioredoxin) (EC 1.11.1.16), encoded by (WP_008705272.1 and WP_055053844.1) or (WP_008705666.1 and WP_055053844.1).

UREA CYCLE
- 2 H+ + H2O + Urea → CO2 + 2 Ammonium in the cytosol. Urease (EC 3.5.1.5), encoded by WP_008705089.1 and WP_008705097.1 and WP_019163039.1 and WP_055054337.1 and WP_055054338.1 and WP_081017167.1.